Nucleotide interconversion in Streptococcus agalactiae CCUG 37741
Subsystem of AGORA2 Streptococcus agalactiae CCUG 37741, a genome-scale metabolic model of Streptococcus agalactiae CCUG 37741, version 2.01. It holds 70 reactions and 50 genes.

1. 2,3-Cyclic UMP 3-nucleotidohydrolase, EC 3.1.4.16
   2,3-cyclic UMP(1-) + Water => 3-UMP(2-) + proton  (cytosol)
   Genes: SAG0064_RS112770 or WP_000033934.1
   MetaNetX MNXR34

2. 2,3-Cyclic CMP 3-nucleotidohydrolase, EC 3.1.4.16
   2,3-Cyclic CMP + Water => 3-cmp + proton  (cytosol)
   Genes: WP_000033934.1 or SAG0064_RS112770
   MetaNetX MNXR35

3. 2,3-Cyclic AMP 3-nucleotidohydrolase, EC 3.1.4.16
   2,3-Cyclic AMP + Water => 3-AMP(2-) + proton  (cytosol)
   Genes: WP_000033934.1 or SAG0064_RS112770
   MetaNetX MNXR36

4. 2,3-Cyclic GMP 3-nucleotidohydrolase, EC 3.1.4.16
   2,3-Cyclic GMP + Water => 3-GMP + proton  (cytosol)
   Genes: SAG0064_RS112770 or WP_000033934.1
   MetaNetX MNXR37

5. Adenylate Kinase, EC 2.7.4.3
   AMP + ATP <=> 2 ADP  (cytosol)
   Genes: 1154813.3.774_17.peg
   Rhea 12976; KEGG R00127; MetaNetX MNXR95450

6. Adentylate Kinase (GTP), EC 2.7.4.10, 2.7.4.4
   AMP + GTP <=> ADP + GDP  (cytosol)
   Genes: 1154813.3.774_17.peg
   MetaNetX MNXR95452

7. Adenylate Cyclase, EC 4.6.1.1
   ATP => 3,5-cyclic AMP(1-) + Diphosphate  (cytosol)
   Genes: (SAG0064_RS121040 or WP_000149079.1) or (SAG0064_RS121040 or WP_000149079.1)
   Rhea 15392; KEGG R00089; MetaNetX MNXR95444

8. ADPribose Diphosphatase, EC 3.6.1.13
   ADPribose + Water => AMP + 2 proton + alpha-D-Ribose 5-phosphate  (cytosol)
   Genes: QOR44_RS07540 or SAG0064_RS118960
   MetaNetX MNXR95480

9. 3, 5-Bisphosphate Nucleotidase, EC 3.1.3.7, 3.1.3.97
   Water + adenosine 3,5-bismonophosphate(4-) => AMP + hydrogenphosphate  (cytosol)
   Rhea 10043; KEGG R00188; MetaNetX MNXR96321

10. ATPcytidine 5-Phosphotransferase, EC 2.7.1.213, 2.7.1.48
   ATP + Cytidine => ADP + CMP + proton  (cytosol)
   Genes: SAG0064_RS115200 or udk
   Rhea 24677; KEGG R00513; MetaNetX MNXR97041

11. cytidine kinase (GTP), EC 2.7.1.213, 2.7.1.48
   Cytidine + GTP => CMP + GDP + proton  (cytosol)
   Genes: SAG0064_RS115200 or udk
   Rhea 28165; KEGG R00517; MetaNetX MNXR97042

12. Cytidylate Kinase (CMP), EC 2.7.4.14, 2.7.4.25
   ATP + CMP <=> ADP + CDP  (cytosol)
   Genes: cmk or SAG0064_RS120550
   Rhea 11603; KEGG R00512; MetaNetX MNXR97047

13. adenylate kinase (CTP)
   AMP + CTP <=> ADP + CDP  (cytosol)
   Genes: 1154813.3.774_17.peg

14. Nucleoside-Diphosphate Kinase (ATP:CDP), EC 2.7.4.6
   ATP + CDP <=> ADP + CTP  (cytosol)
   Genes: SAG0064_RS114850 or WP_000438314.1
   Rhea 25240; KEGG R00570; MetaNetX MNXR101936

15. ribonucleoside-triphosphate reductase (CTP), EC 1.17.4.2
   CTP + Reduced thioredoxin => dCTP + Water + Oxidized thioredoxin  (cytosol)
   Genes: SAG0064_RS119215
   KEGG R02022; MetaNetX MNXR104076

16. adenylate kinase (dCTP)
   AMP + dCTP <=> ADP + dCDP  (cytosol)
   Genes: 1154813.3.774_17.peg

17. Cytidylate Kinase (dCMP), EC 2.7.4.13, 2.7.4.14, 2.7.4.25
   ATP + dCMP <=> ADP + dCDP  (cytosol)
   Genes: SAG0064_RS120550 or cmk
   Rhea 25097; KEGG R01665; MetaNetX MNXR97053

18. Nucleoside-Diphosphate Kinase (ATP:dCDP), EC 2.7.4.6
   ATP + dCDP <=> ADP + dCTP  (cytosol)
   Genes: SAG0064_RS114850 or WP_000438314.1
   Rhea 27681; KEGG R02326; MetaNetX MNXR101939

19. Ribonucleoside-Diphosphate Reductase (CDP), EC 1.17.4.1
   CDP + Reduced thioredoxin => dCDP + Water + Oxidized thioredoxin  (cytosol)
   Genes: (SAG0064_RS115240 or SAG0064_RS118290) and (SAG0064_RS115235 or SAG0064_RS118300) and (SAG0064_RS118295 or SAG0064_RS112765)
   KEGG R02024; MetaNetX MNXR104064

20. Deoxyuridine Kinase (ATP:Deoxyuridine), EC 2.7.1.145, 2.7.1.21
   ATP + Deoxyuridine => ADP + dUMP + proton  (cytosol)
   Genes: QOR44_RS05390 or SAG0064_RS121125
   Rhea 28209; KEGG R02099; MetaNetX MNXR97817

21. Thymidylate Synthase, EC 2.1.1.45
   dUMP + 5,10-Methylenetetrahydrofolate => 7,8-Dihydrofolate + dTMP  (cytosol)
   Genes: 1154813.3.1940_20.peg
   KEGG R02101; MetaNetX MNXR104889

22. DTMP Kinase, EC 2.7.4.12, 2.7.4.13, 2.7.4.9
   ATP + dTMP => ADP + dTDP  (cytosol)
   Genes: WP_000715592.1 or SAG0064_RS119015
   Rhea 13520; KEGG R02094; MetaNetX MNXR97804

23. adenylate kinase (dTTP)
   AMP + dTTP <=> ADP + dTDP  (cytosol)
   Genes: 1154813.3.774_17.peg

24. Nucleoside-Diphosphate Kinase (ATP:dTDP), EC 2.7.4.6
   ATP + dTDP <=> ADP + dTTP  (cytosol)
   Genes: SAG0064_RS114850 or WP_000438314.1
   Rhea 27685; KEGG R02093; MetaNetX MNXR101937

25. ATP:dUMP Phosphotransferase, EC 3.2.1.18
   ATP + dUMP <=> ADP + dUDP  (cytosol)
   Genes: gmk or SAG0064_RS117995
   MetaNetX MNXR70065

26. adenylate kinase (dUTP)
   AMP + dUTP <=> ADP + dUDP  (cytosol)
   Genes: 1154813.3.774_17.peg

27. Nucleoside-Diphosphate Kinase (ATP:dUDP), EC 2.7.4.6
   ATP + dUDP <=> ADP + dUTP  (cytosol)
   Genes: SAG0064_RS114850 or WP_000438314.1
   Rhea 28585; KEGG R02331; MetaNetX MNXR101938

28. Deoxyuridine Phosphorylase, EC 2.4.2.1, 2.4.2.2, 2.4.2.3, 2.4.2.4
   Deoxyuridine + hydrogenphosphate <=> 2-Deoxy-D-ribose 1-phosphate + uracil  (cytosol)
   Genes: (SAG0064_RS117565 or SAG0064_RS117555) or (deoD or WP_000173383.1 or WP_001866071.1)
   Rhea 22827; KEGG R02484; MetaNetX MNXR97818

29. Nucleoside-Diphosphate Kinase (ATP:GDP), EC 2.7.4.6
   ATP + GDP <=> ADP + GTP  (cytosol)
   Genes: SAG0064_RS114850 or WP_000438314.1
   Rhea 27689; KEGG R00330; MetaNetX MNXR96119

30. Nucleoside-Diphosphate Kinase (ATP:DIDP), EC 2.7.4.6
   ATP + dIDP <=> ADP + dITP(4-)  (cytosol)
   Genes: WP_000438314.1
   Rhea 30942; KEGG R03530; MetaNetX MNXR101934

31. Nucleoside-Diphosphate Kinase (ATP:UDP), EC 2.7.4.6
   ATP + UDP <=> ADP + UTP  (cytosol)
   Genes: 1154813.3.1337_16.peg
   Rhea 25101; KEGG R00156; MetaNetX MNXR101935

32. CTP Synthase (NH3), EC 6.3.4.2
   ATP + Ammonium + UTP => ADP + CTP + 2 proton + hydrogenphosphate  (cytosol)
   Genes: SAG0064_RS114445 or (WP_000514047.1 or SAG0064_RS114535)
   Rhea 16600; KEGG R00571; MetaNetX MNXR96944

33. UTPcytidine 5-phosphotransferase, EC 2.7.1.48
   Cytidine + UTP => CMP + proton + UDP  (cytosol)
   Genes: SAG0064_RS115200 or udk
   MetaNetX MNXR73672

34. ribonucleoside-triphosphate reductase (UTP), EC 1.17.4.2
   Reduced thioredoxin + UTP => dUTP + Water + Oxidized thioredoxin  (cytosol)
   Genes: SAG0064_RS119215
   KEGG R02023; MetaNetX MNXR104079

35. Uridine triphosphate:AMP phosphotransferase, EC 2.7.4.10
   AMP + UTP <=> ADP + UDP  (cytosol)
   Genes: 1154813.3.774_17.peg
   MetaNetX MNXR73615

36. ATP:nucleoside-phosphate phosphotransferase
   ATP + Nucleoside phosphate <=> ADP + Nucleoside diphosphate  (cytosol)
   Genes: SAG0064_RS117995 or gmk

37. 5-Nucleotidase (AMP), EC 3.1.3.5
   AMP + Water => Adenosine + hydrogenphosphate  (cytosol)
   Genes: SAG0064_RS120820
   Rhea 29378; KEGG R00183; MetaNetX MNXR102037

38. Adenosine Kinase, EC 2.7.1.20, 2.7.1.74
   Adenosine + ATP => ADP + AMP + proton  (cytosol)
   Genes: SAG0064_RS118655 or coaE
   Rhea 20827; KEGG R00185; MetaNetX MNXR95456

39. Purine-Nucleoside Phosphorylase (Adenosine), EC 2.4.2.1
   Adenosine + hydrogenphosphate <=> Adenine + alpha-D-Ribose 1-phosphate  (cytosol)
   Genes: (SAG0064_RS117565 or SAG0064_RS117555) or (deoD or WP_001866071.1 or WP_000173383.1)
   Rhea 27645; KEGG R01561; MetaNetX MNXR103343

40. Purine-Nucleoside Phosphorylase (Xanthosine), EC 2.4.2.-, 2.4.2.1
   hydrogenphosphate + xanthosine <=> alpha-D-Ribose 1-phosphate + Xanthine  (cytosol)
   Genes: (SAG0064_RS117565 or SAG0064_RS117555) or (deoD or WP_000173383.1 or WP_001866071.1)
   Rhea 27641; KEGG R02297; MetaNetX MNXR103349

41. Ribonucleoside-Diphosphate Reductase (ADP), EC 1.17.4.1
   ADP + Reduced thioredoxin => dADP + Water + Oxidized thioredoxin  (cytosol)
   Genes: (SAG0064_RS115235 or SAG0064_RS118300) and (SAG0064_RS118295 or SAG0064_RS112765) and (SAG0064_RS115240 or SAG0064_RS118290)
   KEGG R02017; MetaNetX MNXR104060

42. adenylate kinase (dATP)
   AMP + dATP <=> ADP + dADP  (cytosol)
   Genes: 1154813.3.774_17.peg

43. guanylate kinase (GMPdATP), EC 2.7.4.8
   dATP + GMP <=> dADP + GDP  (cytosol)
   Genes: gmk or SAG0064_RS117995
   MetaNetX MNXR69139

44. Nucleoside-Diphosphate Kinase (ATP:dADP), EC 2.7.4.6
   ATP + dADP <=> ADP + dATP  (cytosol)
   Genes: SAG0064_RS114850 or WP_000438314.1
   Rhea 27677; KEGG R01137; MetaNetX MNXR101940

45. ATP:AMP Phosphotransferase Ec:2.7.4.11
   ATP + dAMP(2-) <=> ADP + dADP  (cytosol)
   Genes: WP_001050420.1 or SAG0064_RS117500
   MetaNetX MNXR68634

46. Ribonucleoside-Diphosphate Reductase (GDP), EC 1.17.4.1
   GDP + Reduced thioredoxin => dGDP + Water + Oxidized thioredoxin  (cytosol)
   Genes: (SAG0064_RS118295 or SAG0064_RS112765) and (SAG0064_RS115235 or SAG0064_RS118300) and (SAG0064_RS115240 or SAG0064_RS118290)
   KEGG R02019; MetaNetX MNXR104062

47. adenylate kinase (dGTP)
   AMP + dGTP <=> ADP + dGDP  (cytosol)
   Genes: 1154813.3.774_17.peg

48. Deoxyguanylate Kinase (dGMP:ATP), EC 2.7.4.12, 2.7.4.13, 2.7.4.8
   ATP + dGMP <=> ADP + dGDP  (cytosol)
   Genes: (gmk or SAG0064_RS117995) or (gmk or SAG0064_RS117995)
   Rhea 12700; KEGG R02090; MetaNetX MNXR97320

49. Nucleoside-Diphosphate Kinase (ATP:dGDP), EC 2.7.4.6
   ATP + dGDP <=> ADP + dGTP  (cytosol)
   Genes: SAG0064_RS114850 or WP_000438314.1
   Rhea 27693; KEGG R01857; MetaNetX MNXR96118

50. Nucleoside triphosphate tripolyhydrolase, EC 3.1.5.1
   dGTP + Water => Deoxyguanosine + triphosphate(5-)  (cytosol)
   Genes: SAG0064_RS120080
   MetaNetX MNXR69563

51. ATP:Deoxyguanosine 5-Phosphotransferase, EC 2.7.1.113
   ATP + Deoxyguanosine => ADP + dGMP + proton  (cytosol)
   Genes: (SAG0064_RS113075 and (WP_000909526.1 or SAG0064_RS113075)) or SAG0064_RS113075
   MetaNetX MNXR1527

52. 5-Nucleotidase (dGMP), EC 3.1.3.5, 3.1.3.89
   dGMP + Water => Deoxyguanosine + hydrogenphosphate  (cytosol)
   Genes: SAG0064_RS120820
   Rhea 29382; KEGG R01968; MetaNetX MNXR102038

53. adenylate kinase (Inorganic triphosphate), EC 2.7.4.3
   AMP + triphosphate(5-) <=> ADP + Diphosphate  (cytosol)
   Genes: WP_001050420.1 or SAG0064_RS117500
   MetaNetX MNXR480

54. Ribonucleoside-Diphosphate Reductase (UDP), EC 1.17.4.1
   Reduced thioredoxin + UDP => dUDP + Water + Oxidized thioredoxin  (cytosol)
   Genes: (SAG0064_RS112765 or SAG0064_RS118295) and (SAG0064_RS115235 or SAG0064_RS118300) and (SAG0064_RS118290 or SAG0064_RS115240)
   KEGG R02018; MetaNetX MNXR104066

55. ribonucleoside-triphosphate reductase (ATP), EC 1.17.4.2
   ATP + Reduced thioredoxin => dATP + Water + Oxidized thioredoxin  (cytosol)
   Genes: SAG0064_RS119215
   KEGG R02014; MetaNetX MNXR104070

56. ribonucleoside-triphosphate reductase (GTP), EC 1.17.4.2
   GTP + Reduced thioredoxin => dGTP + Water + Oxidized thioredoxin  (cytosol)
   Genes: SAG0064_RS119215
   KEGG R02020; MetaNetX MNXR104073

57. Thymidine Kinase (ATP:Thymidine), EC 2.7.1.145, 2.7.1.21
   ATP + Thymidine => ADP + dTMP + proton  (cytosol)
   Genes: QOR44_RS05390 or SAG0064_RS121125
   KEGG R01567; MetaNetX MNXR104885

58. UMP Kinase, EC 2.7.4.14, 2.7.4.22, 2.7.4.4
   ATP + UMP <=> ADP + UDP  (cytosol)
   Genes: (SAG0064_RS117500 or WP_001050420.1) or (SAG0064_RS117995 or gmk)
   KEGG R00158; MetaNetX MNXR105118

59. Adenylosuccinate Synthase, EC 6.3.4.4
   L-aspartate + GTP + IMP => N6-(1,2-Dicarboxyethyl)-AMP + GDP + 2 proton + hydrogenphosphate  (cytosol)
   Genes: 1154813.3.1684.peg
   Rhea 15756; KEGG R01135; MetaNetX MNXR95495

60. ITPcytidine 5-phosphotransferase, EC 2.7.4.14
   Cytidine + ITP(3-) => CMP + proton + IDP(3-)  (cytosol)
   Genes: cmk or SAG0064_RS120550
   MetaNetX MNXR73711

61. Nucleoside-Diphosphate Kinase (ATP:IDP), EC 2.7.4.6
   ATP + IDP(3-) <=> ADP + ITP(3-)  (cytosol)
   Genes: SAG0064_RS114850 or WP_000438314.1
   Rhea 30350; KEGG R00722; MetaNetX MNXR101941

62. Deoxyadenosine Deaminase, EC 3.5.4.4
   2-deoxyadenosine + Water + proton => Deoxyinosine + Ammonium  (cytosol)
   Genes: WP_000189639.1 or SAG0064_RS120205
   Rhea 28193; KEGG R02556; MetaNetX MNXR97076

63. Deoxyadenosine Kinase, EC 2.7.1.145, 2.7.1.74, 2.7.1.76
   ATP + 2-deoxyadenosine => ADP + dAMP(2-) + proton  (cytosol)
   Genes: SAG0064_RS113075 and (SAG0064_RS113075 or WP_000909526.1)
   Rhea 23455; KEGG R02089; MetaNetX MNXR97079

64. 5-Nucleotidase (dAMP), EC 3.1.3.5, 3.1.3.89
   dAMP(2-) + Water => 2-deoxyadenosine + hydrogenphosphate  (cytosol)
   Genes: SAG0064_RS120820
   Rhea 29374; KEGG R02088; MetaNetX MNXR102036

65. Guanylate Kinase (GMP:ATP), EC 2.7.4.8
   ATP + GMP <=> ADP + GDP  (cytosol)
   Genes: (gmk or SAG0064_RS117995) or (gmk or SAG0064_RS117995)
   Rhea 20783; KEGG R00332; MetaNetX MNXR100144

66. GMP Reductase, EC 1.7.1.7
   GMP + 2 proton + Nicotinamide adenine dinucleotide phosphate - reduced => IMP + Nicotinamide adenine dinucleotide phosphate + Ammonium  (cytosol)
   Genes: 1154813.3.44.peg
   Rhea 17188; KEGG R01134; MetaNetX MNXR100382

67. IMP Dehydrogenase, EC 1.1.1.205
   Water + IMP + Nicotinamide adenine dinucleotide => proton + Nicotinamide adenine dinucleotide - reduced + Xanthosine 5-phosphate  (cytosol)
   Genes: 1154813.3.829_19.peg
   Rhea 11711; KEGG R01130; MetaNetX MNXR100830

68. GMP Synthase, EC 6.3.5.2
   ATP + L-glutamine + Water + Xanthosine 5-phosphate => AMP + L-glutamate + GMP + 2 proton + Diphosphate  (cytosol)
   Genes: 1154813.3.367_17.peg
   Rhea 11683; KEGG R01231; MetaNetX MNXR100384

69. 5-Nucleotidase (GMP), EC 3.1.3.5
   GMP + Water => Guanosine + hydrogenphosphate  (cytosol)
   Genes: SAG0064_RS120820
   Rhea 27717; KEGG R01227; MetaNetX MNXR100381

70. 5-Nucleotidase (XMP), EC 3.1.3.5
   Water + Xanthosine 5-phosphate => hydrogenphosphate + xanthosine  (cytosol)
   Genes: SAG0064_RS120820
   Rhea 28533; KEGG R02719; MetaNetX MNXR102029

Genes: SAG0064_RS112770, WP_000033934.1, 1154813.3.774_17.peg, WP_001050420.1, SAG0064_RS117500, SAG0064_RS121040, WP_000149079.1, SAG0064_RS118655, coaE, QOR44_RS07540, SAG0064_RS118960, 1154813.3.1684.peg, SAG0064_RS114445, WP_000514047.1, SAG0064_RS114535, SAG0064_RS115200, udk, cmk, SAG0064_RS120550, WP_000189639.1, SAG0064_RS120205, SAG0064_RS113075, WP_000909526.1, gmk, SAG0064_RS117995, WP_000715592.1, SAG0064_RS119015, QOR44_RS05390, SAG0064_RS121125, SAG0064_RS117565, SAG0064_RS117555, deoD, WP_000173383.1, WP_001866071.1, 1154813.3.44.peg, 1154813.3.367_17.peg, 1154813.3.829_19.peg, SAG0064_RS114850, WP_000438314.1, 1154813.3.1337_16.peg, SAG0064_RS120820, SAG0064_RS120080, SAG0064_RS115235, SAG0064_RS118300, SAG0064_RS118295, SAG0064_RS112765, SAG0064_RS115240, SAG0064_RS118290, SAG0064_RS119215, 1154813.3.1940_20.peg